135 (SBRG/bigg_models): Transport
Organism: an organism or community that the file does not name
25 reactions and 15 genes.

- octadecenoate (n-C18:1) [periplasm] + H+ [periplasm] -> H+ [cytosol] + octadecenoate (n-C18:1) [cytosol]. Octadecenoate transport via proton symport, encoded by ECIAI1_2423.
- Glycine betaine [periplasm] + H+ [periplasm] <-> H+ [cytosol] + Glycine betaine [cytosol]. GLYBt6pp, encoded by ECIAI1_4340.
- Hexadecanoate (n-C16:0) [periplasm] + H+ [periplasm] -> H+ [cytosol] + Hexadecanoate (n-C16:0) [cytosol]. Hexadecanoate transport via proton symport, encoded by ECIAI1_2421.
- 1-deoxy-D-xylulose [extracellular] <-> 1-deoxy-D-xylulose [periplasm]. 1-deoxy-d-xyluose transport, encoded by ECIAI1_0280 or ECIAI1_1376 or ECIAI1_2299.
- Chitobiose [periplasm] + Phosphoenolpyruvate [cytosol] -> chitobiose-6-phosphate [cytosol] + Pyruvate [cytosol]. Chitobiose transport via PTS, encoded by ECIAI1_1796 and ECIAI1_1798 and ECIAI1_1797 and ECIAI1_2473 and ECIAI1_2474. Closed in the default model.
- N-Ribosylnicotinamide [periplasm] -> N-Ribosylnicotinamide [cytosol]. Nicotinamide riboside transport, encoded by ECIAI1_0719.
- octadecanoate (n-C18:0) [periplasm] + H+ [periplasm] -> octadecanoate (n-C18:0) [cytosol] + H+ [cytosol]. Octadecanoate transport via proton symport, encoded by ECIAI1_2423.
- L-gulonate [extracellular] <-> L-gulonate [periplasm]. L-gulonate transport, encoded by ECIAI1_0280 or ECIAI1_1376 or ECIAI1_2299.
- tetradecanoate (n-C14:0) [periplasm] + H+ [periplasm] -> tetradecanoate (n-C14:0) [cytosol] + H+ [cytosol]. Tetradecanoate transport via proton symport, encoded by ECIAI1_2425.
- Dodecanoate (n-C12:0) [periplasm] + H+ [periplasm] -> H+ [cytosol] + Dodecanoate (n-C12:0) [cytosol]. Dodecanoate transport via proton symport, encoded by ECIAI1_2425.
- H+ [periplasm] + myo-Inositol [periplasm] -> H+ [cytosol] + myo-Inositol [cytosol]. Myo-inositol transport, no gene assigned.
- myo-Inositol [extracellular] + H+ [extracellular] <-> H+ [cytosol] + myo-Inositol [cytosol]. INSTt2r, no gene assigned.
- tricarballylate [extracellular] -> tricarballylate [periplasm]. Tricarballylate transport into periplasm, no gene assigned.
- L-Leucine [periplasm] + Sodium [periplasm] <-> L-Leucine [cytosol] + Sodium [cytosol]. L-leucine transport in via sodium symport, encoded by ECIAI1_0401.
- 4-Hydroxy-L-threonine [extracellular] <-> 4-Hydroxy-L-threonine [periplasm]. 4-hydroxy-L-threonine transport, encoded by ECIAI1_0280 or ECIAI1_1376 or ECIAI1_2299.
- H+ [periplasm] + S-Methyl-L-methionine [periplasm] -> S-Methyl-L-methionine [cytosol] + H+ [cytosol]. S-methylmethionine permease (periplasm), no gene assigned.
- H+ [periplasm] + Butyrate (n-C4:0) [periplasm] <-> Butyrate (n-C4:0) [cytosol] + H+ [cytosol]. Butyrate transport via proton symport, reversible (periplasm), no gene assigned.
- H+ [periplasm] + 5-Dehydro-D-gluconate [periplasm] <-> H+ [cytosol] + 5-Dehydro-D-gluconate [cytosol]. 5-Dehydro-D-gluconate transport via proton symport, reversible (periplasm), no gene assigned.
- L-Idonate [periplasm] + H+ [periplasm] <-> H+ [cytosol] + L-Idonate [cytosol]. L-idonate transport via proton symport, reversible (periplasm) (EC 3.6.3), no gene assigned.
- H2O [cytosol] + ATP [cytosol] + D-Allose [periplasm] -> H+ [cytosol] + ADP [cytosol] + Phosphate [cytosol] + D-Allose [cytosol]. D-allose transport via ABC system (periplasm), no gene assigned.
- Xanthosine [periplasm] + H+ [periplasm] <-> Xanthosine [cytosol] + H+ [cytosol]. Xanthosine transport via proton symport (periplasm), no gene assigned.
- Uridine [periplasm] + H+ [periplasm] <-> H+ [cytosol] + Uridine [cytosol]. URIt2rpp, no gene assigned.
- H+ [cytosol] + Indole [cytosol] -> Indole [periplasm] + H+ [periplasm]. Indole transport via proton symport, irreversible (periplasm), encoded by ECIAI1_0466.
- Acetoacetate [periplasm] + H+ [periplasm] <-> H+ [cytosol] + Acetoacetate [cytosol]. Acetoacetate transport via proton symport  (periplasm), no gene assigned.
- Cytidine [periplasm] + H+ [periplasm] <-> H+ [cytosol] + Cytidine [cytosol]. CYTDt2rpp, no gene assigned.